Organism: Homo sapiens
Category: Metabolic

Summary:
A triglyceride (TG, triacylglycerol, TAG, or triacylglyceride) is an ester derived from glycerol and three fatty acids. Triglycerides are the main constituents of body fat in humans and other animals, as well as vegetable fat. They are also present in the blood to enable the bidirectional transference of adipose fat and blood glucose from the liver, and are a major component of human skin oils. (Wikipedia) De novo biosynthesis of triglycerides is also known as the phosphatidic acid pathway, and it is mainly associated with the liver and adipose tissue. All membrane-localized enzymes are coloured dark green in the image. First, dihydroxyacetone phosphate (or glycerone phosphate) from glycolysis is used by the cytosolic enzyme glycerol-3-phosphate dehydrogenase [NAD(+)] to synthesize sn-glycerol 3-phosphate. Second, the mitochondrial outer membrane enzyme glycerol-3-phosphate acyltransferase esterifies an acyl-group to the sn-1 position of sn-glycerol 3-phosphate to form 1-acyl-sn-glycerol 3-phosphate (lysophosphatidic acid or LPA). The next three steps are localized to the endoplasmic reticulum membrane. The enzyme 1-acyl-sn-glycerol-3-phosphate acyltransferase converts LPA into phosphatidic acid (1,2-diacyl-sn-glycerol 3-phosphate) by esterifying an acyl-group to the sn-2 position of the glycerol backbone. Next, magnesium-dependent phosphatidate phosphatase catalyzes the conversion of phosphatidic acid into diacylglycerol. Last, the enzyme diacylglycerol O-acyltransferase synthesizes triacylglycerol from diacylglycerol and a fatty acyl-CoA.

Proteins:
Glycerol-3-phosphate acyltransferase 1, mitochondrial (GPAM, Q9HCL2); Glycerol-3-phosphate dehydrogenase [NAD(+)], cytoplasmic (GPD1, P21695); 1-acyl-sn-glycerol-3-phosphate acyltransferase alpha (AGPAT1, Q99943); Diacylglycerol O-acyltransferase 1 (DGAT1, O75907); Phosphatidate phosphatase LPIN1 (LPIN1, Q14693)

Metabolites:
Anteisoheneicosanoyl-CoA; Anteisoheptadecanoyl-CoA; Coenzyme A; DG(a-21:0/a-17:0/0:0); Dihydroxyacetone phosphate; Glycerol 3-phosphate; Hydrogen Ion; LPA(a-21:0/0:0); NAD; NADH; PA(a-21:0/a-17:0); Pentadecanoyl-CoA; Phosphate; TG(a-21:0/a-17:0/15:0); Water

Steps:
1. NADH + Dihydroxyacetone phosphate + Hydrogen Ion => NAD + Glycerol 3-phosphate; catalyst: Glycerol-3-phosphate dehydrogenase [NAD(+)], cytoplasmic (GPD1)
2. Anteisoheneicosanoyl-CoA + Glycerol 3-phosphate => Coenzyme A + LPA(a-21:0/0:0); catalyst: Glycerol-3-phosphate acyltransferase 1, mitochondrial (GPAM)
3. Anteisoheptadecanoyl-CoA + LPA(a-21:0/0:0) => Coenzyme A + PA(a-21:0/a-17:0); catalyst: 1-acyl-sn-glycerol-3-phosphate acyltransferase alpha (AGPAT1)
4. Water + PA(a-21:0/a-17:0) => DG(a-21:0/a-17:0/0:0) + Phosphate; catalyst: Phosphatidate phosphatase LPIN1 (LPIN1)
5. DG(a-21:0/a-17:0/0:0) + Pentadecanoyl-CoA => Coenzyme A + TG(a-21:0/a-17:0/15:0); catalyst: Diacylglycerol O-acyltransferase 1 (DGAT1)

Linked pathways:
Glycolysis via Dihydroxyacetone phosphate

References:
PMID 18238778, PMID 21873652, PMID 16214399, PMID 8944226, PMID 24549054, PMID 7772607, PMID 14702039, PMID 17974005

Pathway: De Novo Triacylglycerol Biosynthesis TG(a-21:0/a-17:0/15:0) (SMP0038303, PW039207)